A KEGG organism pathway
Organism: Pseudonocardia sp. EC080610-09 (Prokaryotes > Bacteria > Actinomycetota > Pseudonocardia)
Genes are placed on KEGG's reference pathway by orthology. The organism may not use every step.

Reaction sequence 1 (genes listed for only part of it)
1) CO2 + D-Ribulose 1,5-bisphosphate => 3-Phospho-D-glycerate. D-Ribulose 1,5-bisphosphate + CO2 + H2O <=> 2 3-Phospho-D-glycerate (R00024, EC 4.1.1.39). Catalysed by ribulose-bisphosphate carboxylase large chain: rbcL (AD006_11025); ribulose-bisphosphate carboxylase small chain: AD006_11020.
2) 3-Phospho-D-glycerate <=> 3-Phospho-D-glyceroyl phosphate. ATP + 3-Phospho-D-glycerate <=> ADP + 3-Phospho-D-glyceroyl phosphate (R01512, EC 2.7.2.3). Catalysed by phosphoglycerate kinase: pgk (AD006_16950).
3) 3-Phospho-D-glyceroyl phosphate <=> D-Glyceraldehyde 3-phosphate. D-Glyceraldehyde 3-phosphate + Orthophosphate + NAD+ <=> 3-Phospho-D-glyceroyl phosphate + NADH + H+ (R01061, EC 1.2.1.12). Catalysed by glyceraldehyde 3-phosphate dehydrogenase (phosphorylating): AD006_16945.
4) D-Glyceraldehyde 3-phosphate <=> Glycerone phosphate (R01015, EC 5.3.1.1). Catalysed by triosephosphate isomerase (TIM): AD006_16955.
5) D-Glyceraldehyde 3-phosphate + Glycerone phosphate <=> D-Fructose 1,6-bisphosphate. D-Fructose 1,6-bisphosphate <=> Glycerone phosphate + D-Glyceraldehyde 3-phosphate (R01068, EC 4.1.2.13). Catalysed by fructose-bisphosphate aldolase, class I: AD006_20885; fructose-bisphosphate aldolase, class II: AD006_06405.
6) D-Fructose 1,6-bisphosphate => D-Fructose 6-phosphate. D-Fructose 1,6-bisphosphate + H2O <=> D-Fructose 6-phosphate + Orthophosphate (R00762, EC 3.1.3.11). Catalysed by fructose-1,6-bisphosphatase II: AD006_01535, AD006_20890, AD006_20940.
7) D-Fructose 6-phosphate + D-Glyceraldehyde 3-phosphate <=> D-Erythrose 4-phosphate + D-Xylulose 5-phosphate (R01067, EC 2.2.1.1). Catalysed by transketolase: AD006_00705, AD006_00710, AD006_17020, AD006_20950.
8) D-Erythrose 4-phosphate + Glycerone phosphate => Sedoheptulose 1,7-bisphosphate. Sedoheptulose 1,7-bisphosphate <=> Glycerone phosphate + D-Erythrose 4-phosphate (R01829, EC 4.1.2.13). Catalysed by fructose-bisphosphate aldolase, class I: AD006_20885; fructose-bisphosphate aldolase, class II: AD006_06405.
9) From the product of step 7: D-Erythrose 4-phosphate + D-Fructose 6-phosphate <=> Sedoheptulose 7-phosphate + D-Glyceraldehyde 3-phosphate. Sedoheptulose 7-phosphate + D-Glyceraldehyde 3-phosphate <=> D-Erythrose 4-phosphate + D-Fructose 6-phosphate (R08575, EC 2.2.1.2). Catalysed by transaldolase: AD006_17015.
10) From the product of step 8: Sedoheptulose 1,7-bisphosphate => Sedoheptulose 7-phosphate. Reaction R01845. No gene is listed for this step.
11) Sedoheptulose 7-phosphate + D-Glyceraldehyde 3-phosphate <=> D-Ribose 5-phosphate + D-Xylulose 5-phosphate (R01641, EC 2.2.1.1). Catalysed by transketolase: AD006_00705, AD006_00710, AD006_17020, AD006_20950.
12) D-Ribose 5-phosphate <=> D-Ribulose 5-phosphate (R01056, EC 5.3.1.6). Catalysed by ribose 5-phosphate isomerase B: AD006_03500, AD006_12135, AD006_20995.
13) From the product of step 11: D-Xylulose 5-phosphate <=> D-Ribulose 5-phosphate. D-Ribulose 5-phosphate <=> D-Xylulose 5-phosphate (R01529, EC 5.1.3.1). Catalysed by ribulose-phosphate 3-epimerase: AD006_16885, AD006_20960.
14) D-Ribulose 5-phosphate => D-Ribulose 1,5-bisphosphate. ATP + D-Ribulose 5-phosphate <=> ADP + D-Ribulose 1,5-bisphosphate (R01523, EC 2.7.1.19). Catalysed by phosphoribulokinase: AD006_11040.

Reaction sequence 2
1) beta-D-Glucose 6-phosphate => D-Glucono-1,5-lactone 6-phosphate. beta-D-Glucose 6-phosphate + NADP+ <=> D-Glucono-1,5-lactone 6-phosphate + NADPH + H+ (R02736, EC 1.1.1.363, 1.1.1.49). Catalysed by glucose-6-phosphate 1-dehydrogenase: AD006_02010, AD006_17005, AD006_20450. Alternatively: beta-D-Glucose 6-phosphate + NAD+ <=> D-Glucono-1,5-lactone 6-phosphate + NADH + H+ (R10907, EC 1.1.1.363). Catalysed by glucose-6-phosphate 1-dehydrogenase: AD006_02010, AD006_17005, AD006_20450.
2) D-Glucono-1,5-lactone 6-phosphate => 6-Phospho-D-gluconate. D-Glucono-1,5-lactone 6-phosphate + H2O <=> 6-Phospho-D-gluconate (R02035, EC 3.1.1.31). Catalysed by 6-phosphogluconolactonase: AD006_16995.
3) 6-Phospho-D-gluconate => D-Ribulose 5-phosphate. 6-Phospho-D-gluconate + NADP+ <=> D-Ribulose 5-phosphate + CO2 + NADPH + H+ (R01528, EC 1.1.1.44). Catalysed by 6-phosphogluconate dehydrogenase: AD006_05545, AD006_27055. Alternatively: 6-Phospho-D-gluconate + NAD+ <=> D-Ribulose 5-phosphate + CO2 + NADH + H+ (R10221, EC 1.1.1.343). Catalysed by 6-phosphogluconate dehydrogenase: AD006_05545, AD006_27055.
4) D-Ribulose 5-phosphate <=> D-Xylulose 5-phosphate. Reaction R01529 (AD006_16885, AD006_20960), as in step 13 of reaction sequence 1.
5) From the product of step 3: D-Ribulose 5-phosphate <=> D-Ribose 5-phosphate. Reaction R01056 (AD006_03500, AD006_12135, AD006_20995), as in step 12 of reaction sequence 1.
6) D-Ribose 5-phosphate + D-Xylulose 5-phosphate <=> Sedoheptulose 7-phosphate + D-Glyceraldehyde 3-phosphate. Reaction R01641 (AD006_00705, AD006_00710, AD006_17020, AD006_20950), as in step 11 of reaction sequence 1.
7) Sedoheptulose 7-phosphate + D-Glyceraldehyde 3-phosphate <=> D-Erythrose 4-phosphate + D-Fructose 6-phosphate. Reaction R08575 (AD006_17015), as in step 9 of reaction sequence 1.
8) D-Erythrose 4-phosphate + D-Xylulose 5-phosphate <=> D-Fructose 6-phosphate + D-Glyceraldehyde 3-phosphate. Reaction R01067 (AD006_00705, AD006_00710, AD006_17020, AD006_20950), as in step 7 of reaction sequence 1.
9) D-Fructose 6-phosphate <=> alpha-D-Glucose 6-phosphate. alpha-D-Glucose 6-phosphate <=> D-Fructose 6-phosphate (R13199, EC 5.3.1.9). Catalysed by glucose-6-phosphate isomerase: AD006_15035, AD006_17010.
10) alpha-D-Glucose 6-phosphate <=> beta-D-Glucose 6-phosphate (R02739, EC 5.3.1.9). Catalysed by glucose-6-phosphate isomerase: AD006_15035, AD006_17010.

Reaction sequence 3
1) alpha-D-Glucose => alpha-D-Glucose 6-phosphate. ATP + alpha-D-Glucose <=> ADP + alpha-D-Glucose 6-phosphate (R01786, EC 2.7.1.2). Catalysed by glucokinase: AD006_23375, AD006_24325. Alternatively: Polyphosphate + alpha-D-Glucose <=> Polyphosphate + alpha-D-Glucose 6-phosphate (R02189, EC 2.7.1.63). Catalysed by polyphosphate glucokinase: AD006_20310.
2) alpha-D-Glucose 6-phosphate <=> D-Fructose 6-phosphate. Reaction R13199 (AD006_15035, AD006_17010), as in step 9 of reaction sequence 2.
3) D-Fructose 6-phosphate => D-Fructose 1,6-bisphosphate. ATP + D-Fructose 6-phosphate <=> ADP + D-Fructose 1,6-bisphosphate (R00756, EC 2.7.1.11). Catalysed by 6-phosphofructokinase 1: AD006_07050, AD006_20935.
4) D-Fructose 1,6-bisphosphate <=> Glycerone phosphate + D-Glyceraldehyde 3-phosphate. Reaction R01068 (AD006_20885, AD006_06405), as in step 5 of reaction sequence 1.
5) Glycerone phosphate <=> D-Glyceraldehyde 3-phosphate. Reaction R01015 (AD006_16955), as in step 4 of reaction sequence 1.
6) D-Glyceraldehyde 3-phosphate <=> 3-Phospho-D-glyceroyl phosphate. Reaction R01061 (AD006_16945), as in step 3 of reaction sequence 1.
7) 3-Phospho-D-glyceroyl phosphate <=> 3-Phospho-D-glycerate. Reaction R01512 (pgk), as in step 2 of reaction sequence 1.
8) 3-Phospho-D-glycerate <=> 2-Phospho-D-glycerate. 2-Phospho-D-glycerate <=> 3-Phospho-D-glycerate (R01518, EC 5.4.2.11). Catalysed by 2,3-bisphosphoglycerate-dependent phosphoglycerate mutase: AD006_08610; 2,3-bisphosphoglycerate-dependent phosphoglycerate mutase: AD006_22760.
9) 2-Phospho-D-glycerate <=> Phosphoenolpyruvate. 2-Phospho-D-glycerate <=> Phosphoenolpyruvate + H2O (R00658, EC 4.2.1.11). Catalysed by enolase 1/2/3: eno (AD006_01775).
10) Phosphoenolpyruvate => Pyruvate. ATP + Pyruvate <=> ADP + Phosphoenolpyruvate (R00200, EC 2.7.1.40). Catalysed by pyruvate kinase: AD006_22900.

Reaction sequence 4
1) Acetyl-CoA + Oxaloacetate <=> Citrate. Citrate + CoA <=> Acetyl-CoA + H2O + Oxaloacetate (R00351, EC 2.3.3.1). Catalysed by citrate synthase: AD006_02690, AD006_02705, AD006_08165, AD006_08190, AD006_19620, AD006_27380.
2) Citrate => Isocitrate. Citrate <=> cis-Aconitate + H2O (R01325, EC 4.2.1.3). Catalysed by aconitate hydratase: acnA (AD006_17255). Then: Isocitrate <=> cis-Aconitate + H2O (R01900, EC 4.2.1.3). Catalysed by aconitate hydratase: acnA. Alternatively: Citrate <=> Isocitrate (R01324, EC 4.2.1.3). Catalysed by aconitate hydratase: acnA.
3) Isocitrate => 2-Oxoglutarate. Isocitrate + NADP+ <=> Oxalosuccinate + NADPH + H+ (R01899, EC 1.1.1.42). Catalysed by isocitrate dehydrogenase: AD006_09920. Then: Oxalosuccinate <=> 2-Oxoglutarate + CO2 (R00268, EC 1.1.1.42). Catalysed by isocitrate dehydrogenase: AD006_09920. Alternatively: Isocitrate + NADP+ <=> 2-Oxoglutarate + CO2 + NADPH + H+ (R00267, EC 1.1.1.42). Catalysed by isocitrate dehydrogenase: AD006_09920.
4) 2-Oxoglutarate + Enzyme N6-(lipoyl)lysine => [Dihydrolipoyllysine-residue succinyltransferase] S-succinyldihydrolipoyllysine. 2-Oxoglutarate + Thiamin diphosphate <=> 3-Carboxy-1-hydroxypropyl-ThPP + CO2 (R00621, EC 1.2.4.2). Catalysed by multifunctional 2-oxoglutarate metabolism enzyme: kgd (AD006_10685). Then: 3-Carboxy-1-hydroxypropyl-ThPP + Enzyme N6-(lipoyl)lysine <=> [Dihydrolipoyllysine-residue succinyltransferase] S-succinyldihydrolipoyllysine + Thiamin diphosphate (R03316, EC 1.2.4.2). Catalysed by multifunctional 2-oxoglutarate metabolism enzyme: kgd. Alternatively: 2-Oxoglutarate + Enzyme N6-(lipoyl)lysine <=> [Dihydrolipoyllysine-residue succinyltransferase] S-succinyldihydrolipoyllysine + CO2 (R01700, EC 1.2.4.2). Catalysed by multifunctional 2-oxoglutarate metabolism enzyme: kgd.
5) [Dihydrolipoyllysine-residue succinyltransferase] S-succinyldihydrolipoyllysine => Succinyl-CoA + Enzyme N6-(dihydrolipoyl)lysine. Succinyl-CoA + Enzyme N6-(dihydrolipoyl)lysine <=> CoA + [Dihydrolipoyllysine-residue succinyltransferase] S-succinyldihydrolipoyllysine (R02570, EC 2.3.1.61). Catalysed by multifunctional 2-oxoglutarate metabolism enzyme: kgd.
6) Enzyme N6-(dihydrolipoyl)lysine => Enzyme N6-(lipoyl)lysine. Enzyme N6-(dihydrolipoyl)lysine + NAD+ <=> Enzyme N6-(lipoyl)lysine + NADH + H+ (R07618, EC 1.8.1.4). Catalysed by dihydrolipoyl dehydrogenase: AD006_14900, AD006_18760.
- Alternative to steps 4-5: 2-Oxoglutarate <=> Succinyl-CoA. 2 Reduced ferredoxin + Succinyl-CoA + CO2 + 2 H+ <=> 2 Oxidized ferredoxin + 2-Oxoglutarate + CoA (R01197, EC 1.2.7.11, 1.2.7.3). Catalysed by 2-oxoglutarate/2-oxoacid ferredoxin oxidoreductase subunit alpha: AD006_08990; 2-oxoglutarate/2-oxoacid ferredoxin oxidoreductase subunit beta: AD006_08985.
7) Succinyl-CoA <=> Succinate. ATP + Succinate + CoA <=> ADP + Orthophosphate + Succinyl-CoA (R00405, EC 6.2.1.5). Catalysed by succinyl-CoA synthetase alpha subunit: AD006_09855; succinyl-CoA synthetase beta subunit: AD006_09850.
8) Succinate <=> Fumarate. Quinone + Succinate <=> Hydroquinone + Fumarate (R02164, EC 1.3.5.1). Catalysed by succinate dehydrogenase flavoprotein subunit: sdhA (AD006_25585), sdhA (AD006_25600); succinate dehydrogenase iron-sulfur subunit: AD006_25580, AD006_25595; succinate dehydrogenase cytochrome b subunit: AD006_25605.
9) Fumarate <=> (S)-Malate. (S)-Malate <=> Fumarate + H2O (R01082, EC 4.2.1.2). Catalysed by fumarate hydratase, class I: AD006_23505; fumarate hydratase, class II: aspA (AD006_01540).
10) (S)-Malate <=> Oxaloacetate. (S)-Malate + NAD+ <=> Oxaloacetate + NADH + H+ (R00342, EC 1.1.1.37). Catalysed by malate dehydrogenase: AD006_22805.

Reaction sequence 5 (genes listed for only part of it)
1) Oxaloacetate + Propanoyl-CoA <=> 2-Methylcitrate. Reaction R00931. No gene is listed for this step.
2) 2-Methylcitrate => 2-Methyl-trans-aconitate. Reaction R11263. No gene is listed for this step.
3) 2-Methyl-trans-aconitate => (Z)-But-2-ene-1,2,3-tricarboxylate. Reaction R11264. No gene is listed for this step.
- Alternative to steps 2-3: 2-Methylcitrate => (Z)-But-2-ene-1,2,3-tricarboxylate. 2-Methylcitrate <=> (Z)-But-2-ene-1,2,3-tricarboxylate + H2O (R04424, EC 4.2.1.79). Catalysed by 2-methylcitrate dehydratase: AD006_08200.
4) (Z)-But-2-ene-1,2,3-tricarboxylate <=> (2S,3R)-3-Hydroxybutane-1,2,3-tricarboxylate. (2S,3R)-3-Hydroxybutane-1,2,3-tricarboxylate <=> (Z)-But-2-ene-1,2,3-tricarboxylate + H2O (R04425, EC 4.2.1.99). Catalysed by aconitate hydratase A / 2-methylisocitrate dehydratase: acnA.
5) (2S,3R)-3-Hydroxybutane-1,2,3-tricarboxylate <=> Succinate. (2S,3R)-3-Hydroxybutane-1,2,3-tricarboxylate <=> Pyruvate + Succinate (R00409, EC 4.1.3.30). Catalysed by isocitrate/methylisocitrate lyase: AD006_08160; methylisocitrate lyase: AD006_08195, AD006_22025.
6) Succinate <=> Fumarate. Reaction R02164 (sdhA, AD006_25580, AD006_25595, AD006_25605), as in step 8 of reaction sequence 4.
7) Fumarate <=> (S)-Malate. Reaction R01082 (AD006_23505, aspA), as in step 9 of reaction sequence 4.
8) (S)-Malate <=> Oxaloacetate. Reaction R00342 (AD006_22805), as in step 10 of reaction sequence 4.

Reaction sequence 6
1) D-Ribulose 5-phosphate + Formaldehyde <=> D-arabino-Hex-3-ulose 6-phosphate (R05338, EC 4.1.2.43). Catalysed by 3-hexulose-6-phosphate synthase: AD006_20915, AD006_20955.
2) D-arabino-Hex-3-ulose 6-phosphate <=> D-Fructose 6-phosphate (R05339, EC 5.3.1.27). Catalysed by 6-phospho-3-hexuloisomerase: AD006_20945.
3) D-Fructose 6-phosphate => D-Fructose 1,6-bisphosphate. Reaction R00756 (AD006_07050, AD006_20935), as in step 3 of reaction sequence 3.
4) D-Fructose 1,6-bisphosphate <=> D-Glyceraldehyde 3-phosphate. Reaction R01068 (AD006_20885, AD006_06405), as in step 5 of reaction sequence 1.

Reaction sequence 7
1) Acetyl-CoA + Oxaloacetate <=> Citrate. Reaction R00351 (AD006_02690, AD006_02705, AD006_08165, AD006_08190, AD006_19620, AD006_27380), as in step 1 of reaction sequence 4.
2) Citrate => cis-Aconitate. Reaction R01325 (acnA), as in step 2 of reaction sequence 4.
3) cis-Aconitate => Isocitrate. Reaction R01900 (acnA), as in step 2 of reaction sequence 4.
4) Isocitrate => Glyoxylate. Isocitrate <=> Succinate + Glyoxylate (R00479, EC 4.1.3.1). Catalysed by isocitrate/methylisocitrate lyase: AD006_08160.
5) Acetyl-CoA + Glyoxylate <=> (S)-Malate. (S)-Malate + CoA <=> Acetyl-CoA + H2O + Glyoxylate (R00472, EC 2.3.3.9). Catalysed by malate synthase: AD006_26490.
6) (S)-Malate <=> Oxaloacetate. Reaction R00342 (AD006_22805), as in step 10 of reaction sequence 4.

Reaction sequence 8
1) beta-D-Glucose 6-phosphate => D-Glucono-1,5-lactone 6-phosphate. Reaction R02736 (AD006_02010, AD006_17005, AD006_20450), as in step 1 of reaction sequence 2.
2) D-Glucono-1,5-lactone 6-phosphate => 6-Phospho-D-gluconate. Reaction R02035 (AD006_16995), as in step 2 of reaction sequence 2.
3) 6-Phospho-D-gluconate => 2-Dehydro-3-deoxy-6-phospho-D-gluconate. 6-Phospho-D-gluconate <=> 2-Dehydro-3-deoxy-6-phospho-D-gluconate + H2O (R02036, EC 4.2.1.12). Catalysed by phosphogluconate dehydratase: AD006_20430.
4) 2-Dehydro-3-deoxy-6-phospho-D-gluconate <=> D-Glyceraldehyde 3-phosphate + Pyruvate (R05605, EC 4.1.2.14). Catalysed by 2-dehydro-3-deoxyphosphogluconate aldolase / (4S)-4-hydroxy-2-oxoglutarate aldolase: AD006_17395, AD006_20425.

Reaction sequence 9
1) Glycine + Lipoylprotein <=> [Protein]-S8-aminomethyldihydrolipoyllysine + CO2 (R03425, EC 1.4.4.2). Catalysed by glycine cleavage system P protein (glycine dehydrogenase): AD006_19970.
2) [Protein]-S8-aminomethyldihydrolipoyllysine + Tetrahydrofolate <=> Dihydrolipoylprotein + 5,10-Methylenetetrahydrofolate + Ammonia (R04125, EC 2.1.2.10). Catalysed by glycine cleavage system T protein (aminomethyltransferase): AD006_14930.
3) Dihydrolipoylprotein => Lipoylprotein. Dihydrolipoylprotein + NAD+ <=> Lipoylprotein + NADH + H+ (R03815, EC 1.8.1.4). Catalysed by dihydrolipoyl dehydrogenase: AD006_14900, AD006_18760.
4) From the substrate of step 2: Glycine + Tetrahydrofolate => Ammonia + 5,10-Methylenetetrahydrofolate. Glycine + Tetrahydrofolate + NAD+ <=> 5,10-Methylenetetrahydrofolate + Ammonia + CO2 + NADH + H+ (R01221, EC 1.4.1.27). Catalysed by glycine cleavage system P protein (glycine dehydrogenase): AD006_19970; dihydrolipoyl dehydrogenase: AD006_14900, AD006_18760; glycine cleavage system T protein (aminomethyltransferase): AD006_14930; glycine cleavage system H protein: AD006_19995.

Reaction sequence 10
1) 3-Phospho-D-glycerate => 3-Phosphonooxypyruvate. 3-Phospho-D-glycerate + NAD+ <=> 3-Phosphonooxypyruvate + NADH + H+ (R01513, EC 1.1.1.95). Catalysed by D-3-phosphoglycerate dehydrogenase / 2-oxoglutarate reductase: AD006_11640, AD006_19720.
2) 3-Phosphonooxypyruvate => O-Phospho-L-serine. O-Phospho-L-serine + 2-Oxoglutarate <=> 3-Phosphonooxypyruvate + L-Glutamate (R04173, EC 2.6.1.52). Catalysed by phosphoserine aminotransferase: AD006_02725.
3) O-Phospho-L-serine => L-Serine. O-Phospho-L-serine + H2O <=> L-Serine + Orthophosphate (R00582, EC 3.1.3.3). Catalysed by phosphoserine phosphatase: AD006_27800.

Reaction sequence 11
1) Propanoyl-CoA => (S)-Methylmalonyl-CoA. ATP + Propanoyl-CoA + HCO3- <=> ADP + Orthophosphate + (S)-Methylmalonyl-CoA (R01859, EC 6.4.1.3). Catalysed by acetyl-CoA/propionyl-CoA/long-chain acyl-CoA carboxylase, biotin carboxylase, biotin carboxyl carrier protein: AD006_00340, AD006_10090; propionyl-CoA/long-chain acyl-CoA carboxylase carboxyl transferase subunit: AD006_10150; acyl-CoA carboxylase epsilon subunit: AD006_10145.
2) (S)-Methylmalonyl-CoA => (R)-Methylmalonyl-CoA. (R)-Methylmalonyl-CoA <=> (S)-Methylmalonyl-CoA (R02765, EC 5.1.99.1). Catalysed by methylmalonyl-CoA/ethylmalonyl-CoA epimerase: AD006_11100.
3) (R)-Methylmalonyl-CoA <=> Succinyl-CoA (R00833, EC 5.4.99.2). Catalysed by methylmalonyl-CoA mutase: AD006_20180, AD006_20185.

Reaction sequence 12 (genes listed for only part of it)
1) Acetyl-CoA <=> Pyruvate. 2 Reduced ferredoxin + Acetyl-CoA + CO2 + 2 H+ <=> 2 Oxidized ferredoxin + Pyruvate + CoA (R01196, EC 1.2.7.11). Catalysed by 2-oxoglutarate/2-oxoacid ferredoxin oxidoreductase subunit alpha: AD006_08990; 2-oxoglutarate/2-oxoacid ferredoxin oxidoreductase subunit beta: AD006_08985.
2) Pyruvate => Phosphoenolpyruvate. Reaction R00199 or R00206. No gene is listed for this step.
3) Phosphoenolpyruvate => Oxaloacetate. Orthophosphate + Oxaloacetate <=> H2O + Phosphoenolpyruvate + CO2 (R00345, EC 4.1.1.31). Catalysed by phosphoenolpyruvate carboxylase: AD006_06935.
- Alternative to steps 2-3: Pyruvate => Oxaloacetate. ATP + Pyruvate + HCO3- <=> ADP + Orthophosphate + Oxaloacetate (R00344, EC 6.4.1.1). Catalysed by pyruvate carboxylase: AD006_00265, AD006_26405.
4) Oxaloacetate <=> (S)-Malate. Reaction R00342 (AD006_22805), as in step 10 of reaction sequence 4.
5) (S)-Malate <=> Fumarate. Reaction R01082 (AD006_23505, aspA), as in step 9 of reaction sequence 4.
6) Fumarate <=> Succinate. Reaction R02164 (sdhA, AD006_25580, AD006_25595, AD006_25605), as in step 8 of reaction sequence 4.
7) Succinate <=> Succinyl-CoA. Reaction R00405 (AD006_09855, AD006_09850), as in step 7 of reaction sequence 4.
8) Succinyl-CoA <=> 2-Oxoglutarate. Reaction R01197 (AD006_08990, AD006_08985), as in the alternative to steps 4-5 of reaction sequence 4.
9) 2-Oxoglutarate <=> Isocitrate. Reaction R00267 (AD006_09920), as in step 3 of reaction sequence 4.
10) Isocitrate => cis-Aconitate. Reaction R01900 (acnA), as in step 2 of reaction sequence 4.
11) cis-Aconitate => Citrate. Reaction R01325 (acnA), as in step 2 of reaction sequence 4.
12) Citrate => (3S)-Citryl-CoA. Reaction R01322. No gene is listed for this step.
13) (3S)-Citryl-CoA => Oxaloacetate + Acetyl-CoA. Reaction R00354. No gene is listed for this step.

Reaction sequence 13 (genes listed for only part of it)
1) Acetyl-CoA <=> Acetoacetyl-CoA. 2 Acetyl-CoA <=> CoA + Acetoacetyl-CoA (R00238, EC 2.3.1.9). Catalysed by acetyl-CoA C-acetyltransferase: AD006_01645, AD006_02570, AD006_04925, AD006_06850, AD006_07070, AD006_11105, AD006_31840, AD006_31865, AD006_31950, AD006_32025.
2) Acetoacetyl-CoA <=> (R)-3-Hydroxybutanoyl-CoA. (R)-3-Hydroxybutanoyl-CoA + NADP+ <=> Acetoacetyl-CoA + NADPH + H+ (R01977, EC 1.1.1.36). Catalysed by acetoacetyl-CoA reductase: AD006_27400.
3) (R)-3-Hydroxybutanoyl-CoA <=> Crotonoyl-CoA. (R)-3-Hydroxybutanoyl-CoA <=> Crotonoyl-CoA + H2O (R03027, EC 4.2.1.55). Catalysed by 3-hydroxybutyryl-CoA dehydratase: AD006_00355.
4) Crotonoyl-CoA => (2S)-Ethylmalonyl-CoA. Reaction R09291. No gene is listed for this step.
5) (2S)-Ethylmalonyl-CoA <=> (2R)-Ethylmalonyl-CoA (R09979, EC 5.1.99.1). Catalysed by methylmalonyl-CoA/ethylmalonyl-CoA epimerase: AD006_11100.
6) (2R)-Ethylmalonyl-CoA <=> (2S)-Methylsuccinyl-CoA (R09292, EC 5.4.99.63). Catalysed by ethylmalonyl-CoA mutase: AD006_10970.
7) (2S)-Methylsuccinyl-CoA => 2-Methylfumaryl-CoA. Reaction R09293. No gene is listed for this step.
8) 2-Methylfumaryl-CoA <=> L-erythro-3-Methylmalyl-CoA. Reaction R05076. No gene is listed for this step.
9) L-erythro-3-Methylmalyl-CoA <=> Propanoyl-CoA + Glyoxylate. Reaction R00934. No gene is listed for this step.
10) Glyoxylate <=> L-Malyl-CoA. Reaction R00473. No gene is listed for this step.
11) L-Malyl-CoA => (S)-Malate. Reaction R10612. No gene is listed for this step.
12) From the product of step 9: Propanoyl-CoA => (S)-Methylmalonyl-CoA. Reaction R01859 (AD006_00340, AD006_10090, AD006_10150, AD006_10145), as in step 1 of reaction sequence 11.
13) (S)-Methylmalonyl-CoA => (R)-Methylmalonyl-CoA. Reaction R02765 (AD006_11100), as in step 2 of reaction sequence 11.
14) (R)-Methylmalonyl-CoA => Succinyl-CoA. Reaction R00833 (AD006_20180, AD006_20185), as in step 3 of reaction sequence 11.

Reaction sequence 14 (genes listed for only part of it)
1) D-Ribulose 1,5-bisphosphate => 2-Phosphoglycolate + 3-Phospho-D-glycerate. D-Ribulose 1,5-bisphosphate + Oxygen <=> 3-Phospho-D-glycerate + 2-Phosphoglycolate (R03140, EC 4.1.1.39). Catalysed by ribulose-bisphosphate carboxylase large chain: rbcL; ribulose-bisphosphate carboxylase small chain: AD006_11020.
2) 2-Phosphoglycolate => Glycolate. Reaction R01334. No gene is listed for this step.
3) Glycolate + Oxygen => Glyoxylate + Hydrogen peroxide. Reaction R00475. No gene is listed for this step.
4) Hydrogen peroxide => Oxygen. 2 Hydrogen peroxide <=> Oxygen + 2 H2O (R00009, EC 1.11.1.6). Catalysed by catalase: AD006_03815.
5) From the product of step 3: Glyoxylate + L-Glutamate => 2-Oxoglutarate + Glycine. Glycine + 2-Oxoglutarate <=> Glyoxylate + L-Glutamate (R00372, EC 2.6.1.44). Catalysed by alanine-glyoxylate transaminase / serine-glyoxylate transaminase / serine-pyruvate transaminase: AD006_14580, AD006_27135.
- Alternative to step 5: Glyoxylate => Glycine. L-Alanine + Glyoxylate <=> Pyruvate + Glycine (R00369, EC 2.6.1.44). Catalysed by alanine-glyoxylate transaminase / serine-glyoxylate transaminase / serine-pyruvate transaminase: AD006_14580, AD006_27135.
6) Glycine => L-Serine. 5,10-Methylenetetrahydrofolate + Glycine + H2O <=> Tetrahydrofolate + L-Serine (R00945, EC 2.1.2.1). Catalysed by glycine hydroxymethyltransferase: AD006_10890, AD006_27730.
7) L-Serine + Glyoxylate <=> Hydroxypyruvate + Glycine (R00588, EC 2.6.1.45). Catalysed by alanine-glyoxylate transaminase / serine-glyoxylate transaminase / serine-pyruvate transaminase: AD006_14580, AD006_27135.
8) Hydroxypyruvate => D-Glycerate. Reaction R01388 or R01392. No gene is listed for this step.
9) D-Glycerate => 3-Phospho-D-glycerate. Reaction R01514. No gene is listed for this step.
10) From the product of step 7: Glycine => Ammonia. Reaction R01221 (AD006_19970, AD006_14900, AD006_18760, AD006_14930, AD006_19995), as in step 4 of reaction sequence 9.

Further reactions
- Acetyl-CoA => Malonyl-CoA. ATP + Acetyl-CoA + HCO3- <=> ADP + Orthophosphate + Malonyl-CoA (R00742, EC 6.4.1.2). Catalysed by acetyl-CoA carboxylase, biotin carboxylase subunit: AD006_19805; acetyl-CoA carboxylase biotin carboxyl carrier protein: AD006_19810, AD006_30000; acetyl-CoA/propionyl-CoA/long-chain acyl-CoA carboxylase, biotin carboxylase, biotin carboxyl carrier protein: AD006_00340, AD006_10090.
- 3-Hydroxypropionyl-CoA => Propenoyl-CoA. 3-Hydroxypropionyl-CoA <=> Propenoyl-CoA + H2O (R03045, EC 4.2.1.116, 4.2.1.17). Catalysed by 3-hydroxyacyl-CoA dehydrogenase / enoyl-CoA hydratase / 3-hydroxybutyryl-CoA epimerase: AD006_02565, AD006_31835; 3-hydroxypropionyl-coenzyme A dehydratase: AD006_31800.
- 2-Methylfumaryl-CoA <=> 3-Methylfumaryl-CoA (R09283, EC 5.4.1.3). Catalysed by 2-methylfumaryl-CoA isomerase: AD006_17750, AD006_31860.
- 3-Methylfumaryl-CoA => (3S)-Citramalyl-CoA. 3-Methylfumaryl-CoA + H2O <=> (3S)-Citramalyl-CoA (R09282, EC 4.2.1.153). Catalysed by 3-methylfumaryl-CoA hydratase: AD006_28125.
- Crotonoyl-CoA <=> (S)-3-Hydroxybutanoyl-CoA. (S)-3-Hydroxybutanoyl-CoA <=> Crotonoyl-CoA + H2O (R03026, EC 4.2.1.150, 4.2.1.17). Catalysed by short-chain-enoyl-CoA hydratase: AD006_20170; 3-hydroxyacyl-CoA dehydrogenase / enoyl-CoA hydratase / 3-hydroxybutyryl-CoA epimerase: AD006_02565, AD006_31835.
- (S)-3-Hydroxybutanoyl-CoA <=> Acetoacetyl-CoA. (S)-3-Hydroxybutanoyl-CoA + NAD+ <=> Acetoacetyl-CoA + NADH + H+ (R01975, EC 1.1.1.35). Catalysed by 3-hydroxyacyl-CoA dehydrogenase / enoyl-CoA hydratase / 3-hydroxybutyryl-CoA epimerase: AD006_02565, AD006_31835.
- (S)-Malate <=> Pyruvate. (S)-Malate + NAD+ <=> Pyruvate + CO2 + NADH + H+ (R00214, EC 1.1.1.38). Catalysed by malate dehydrogenase (oxaloacetate-decarboxylating): AD006_10610, AD006_16500.
- 5,10-Methylenetetrahydromethanopterin => 5-Methyl-5,6,7,8-tetrahydromethanopterin. 5,10-Methylenetetrahydromethanopterin + Reduced coenzyme F420 <=> 5-Methyl-5,6,7,8-tetrahydromethanopterin + Coenzyme F420 (R04464, EC 1.5.98.2). Catalysed by 5,10-methylenetetrahydromethanopterin reductase: AD006_03695.
- Acetate => Acetyl-CoA. ATP + Acetate + CoA <=> AMP + Diphosphate + Acetyl-CoA (R00235, EC 6.2.1.1). Catalysed by acetyl-CoA synthetase: AD006_00380, AD006_03595, AD006_14645, AD006_15455.
- 10-Formyltetrahydrofolate => 5,10-Methenyltetrahydrofolate. 5,10-Methenyltetrahydrofolate + H2O <=> 10-Formyltetrahydrofolate + H+ (R01655, EC 3.5.4.9). Catalysed by methylenetetrahydrofolate dehydrogenase (NADP+) / methenyltetrahydrofolate cyclohydrolase: AD006_09910, AD006_27695, AD006_29315; methenyltetrahydrofolate cyclohydrolase: AD006_27700.
- 5,10-Methenyltetrahydrofolate => 5,10-Methylenetetrahydrofolate. 5,10-Methylenetetrahydrofolate + NADP+ <=> 5,10-Methenyltetrahydrofolate + NADPH (R01220, EC 1.5.1.5). Catalysed by methylenetetrahydrofolate dehydrogenase (NADP+) / methenyltetrahydrofolate cyclohydrolase: AD006_09910, AD006_27695, AD006_29315.
- 5,10-Methylenetetrahydrofolate => 5-Methyltetrahydrofolate. 5-Methyltetrahydrofolate + NAD+ <=> 5,10-Methylenetetrahydrofolate + NADH + H+ (R07168, EC 1.5.1.54). Catalysed by methylenetetrahydrofolate reductase (NADH): AD006_23300.
- 3-Oxopropanoate => Acetyl-CoA. 3-Oxopropanoate + CoA + NAD+ <=> Acetyl-CoA + CO2 + NADH + H+ (R00705, EC 1.2.1.18, 1.2.1.27). Catalysed by malonate-semialdehyde dehydrogenase (acetylating) / methylmalonate-semialdehyde dehydrogenase: AD006_18155.
- 3-Oxopropanoate => Acetyl-CoA. 3-Oxopropanoate + CoA + NADP+ <=> Acetyl-CoA + CO2 + NADPH + H+ (R00706, EC 1.2.1.18). Catalysed by malonate-semialdehyde dehydrogenase (acetylating) / methylmalonate-semialdehyde dehydrogenase: AD006_18155.
- 2-Dehydro-3-deoxy-D-gluconate => 2-Dehydro-3-deoxy-6-phospho-D-gluconate. ATP + 2-Dehydro-3-deoxy-D-gluconate <=> ADP + 2-Dehydro-3-deoxy-6-phospho-D-gluconate (R01541, EC 2.7.1.45). Catalysed by 2-dehydro-3-deoxygluconokinase: AD006_01860, AD006_12895.
- O-Acetyl-L-serine + Hydrogen sulfide => L-Cysteine. O-Acetyl-L-serine + Hydrogen sulfide <=> L-Cysteine + Acetate (R00897, EC 2.5.1.47). Catalysed by cysteine synthase: AD006_27505.
- D-Ribose 5-phosphate <=> 5-Phospho-alpha-D-ribose 1-diphosphate. ATP + D-Ribose 5-phosphate <=> AMP + 5-Phospho-alpha-D-ribose 1-diphosphate (R01049, EC 2.7.6.1). Catalysed by ribose-phosphate pyrophosphokinase: AD006_01935.
- 2-Oxoglutarate <=> L-Glutamate. L-Glutamate + NADP+ + H2O <=> 2-Oxoglutarate + Ammonia + NADPH + H+ (R00248, EC 1.4.1.3). Catalysed by glutamate dehydrogenase (NAD(P)+): AD006_14410.
- Pyruvate => Acetyl-CoA. Pyruvate + CoA + NAD+ <=> Acetyl-CoA + CO2 + NADH + H+ (R00209, EC 1.2.1.104). Catalysed by pyruvate dehydrogenase E1 component: AD006_23645, AD006_25355; dihydrolipoyl dehydrogenase: AD006_14900, AD006_18760; pyruvate dehydrogenase E2 component (dihydrolipoyllysine-residue acetyltransferase): AD006_14895.
- Crotonoyl-CoA => Butanoyl-CoA. Butanoyl-CoA + NADP+ <=> Crotonoyl-CoA + NADPH + H+ (R09738, EC 1.3.1.86). Catalysed by crotonyl-CoA reductase: AD006_11095.
- (S)-3-Hydroxybutanoyl-CoA <=> Acetoacetyl-CoA. (S)-3-Hydroxybutanoyl-CoA + NADP+ <=> Acetoacetyl-CoA + NADPH + H+ (R01976, EC 1.1.1.157). Catalysed by 3-hydroxybutyryl-CoA dehydrogenase: AD006_02395, AD006_11080.
- 2-Oxoglutarate => Succinyl-CoA. 2-Oxoglutarate + CoA + NAD+ <=> Succinyl-CoA + CO2 + NADH + H+ (R08549, EC 1.2.1.105). Catalysed by dihydrolipoyl dehydrogenase: AD006_14900, AD006_18760; multifunctional 2-oxoglutarate metabolism enzyme: kgd.
- alpha-D-Glucose 6-phosphate <=> beta-D-Fructose 6-phosphate (R02740, EC 5.3.1.9). Catalysed by glucose-6-phosphate isomerase: AD006_15035, AD006_17010.
- L-Serine => Ammonia + Pyruvate. L-Serine <=> Pyruvate + Ammonia (R00220, EC 4.3.1.17, 4.3.1.19). Catalysed by L-serine dehydratase: AD006_27755; threonine dehydratase: AD006_01620, AD006_10275.
- Formate => CO2. Formate + NAD+ <=> H+ + CO2 + NADH (R00519, EC 1.17.1.9). Catalysed by formate dehydrogenase: AD006_30895; formate dehydrogenase major subunit: AD006_12950, AD006_12955; formate dehydrogenase iron-sulfur subunit: AD006_12945.
- D-Gluconic acid => 6-Phospho-D-gluconate. ATP + D-Gluconic acid <=> ADP + 6-Phospho-D-gluconate (R01737, EC 2.7.1.12). Catalysed by gluconokinase: AD006_00450.
- Formaldehyde => Formate. Formaldehyde + NAD+ + H2O <=> Formate + NADH + H+ (R00604, EC 1.2.1.46). Catalysed by glutathione-independent formaldehyde dehydrogenase: AD006_20100.
- Formaldehyde => Formate. 2 Formaldehyde + H2O <=> Formate + Methanol (R00614, EC 1.2.98.1). Catalysed by formaldehyde dismutase / methanol dehydrogenase: AD006_08035, AD006_08270.
- Formamide => Formate + Ammonia. Formamide + H2O <=> Formate + Ammonia (R00524, EC 3.5.1.49). Catalysed by formamidase: AD006_05395, AD006_21965.
- D-Glucono-1,5-lactone => D-Gluconic acid. D-Glucono-1,5-lactone + H2O <=> D-Gluconic acid (R01519, EC 3.1.1.17). Catalysed by gluconolactonase: AD006_10520, AD006_19385, AD006_29145.

Name of this pathway: Carbon metabolism - Pseudonocardia sp. EC080610-09
KEGG pathway pseq01200
Class: Pathway map

Modules complete in this genome
- Serine biosynthesis, glycerate-3P => serine (M00020)
- Formaldehyde assimilation, ribulose monophosphate pathway (M00345)
- Citrate cycle, first carbon oxidation, oxaloacetate => 2-oxoglutarate (M00010)
- Citrate cycle, second carbon oxidation, 2-oxoglutarate => oxaloacetate (M00011)
- Glyoxylate cycle (M00012)
- Glycolysis, core module involving three-carbon compounds (M00002)
- Pentose phosphate pathway (Pentose phosphate cycle) (M00004)
- PRPP biosynthesis, ribose-5P => PRPP (M00005)
- Pentose phosphate pathway, oxidative phase, glucose-6P => ribulose-5P (M00006)
- Glycolysis (Embden-Meyerhof pathway), glucose => pyruvate (M00001)
- Pentose phosphate pathway, non-oxidative phase, fructose-6P => ribose-5P (M00007)
- Entner-Doudoroff pathway, glucose-6P => glyceraldehyde-3P + pyruvate (M00008)
- Citrate cycle (TCA cycle, Krebs cycle) (M00009)
- Propanoyl-CoA metabolism, propanoyl-CoA => succinyl-CoA (M00741)
- Glycine cleavage system (M00621)
- CAM (Crassulacean acid metabolism), dark (M00168)
- Pyruvate oxidation, pyruvate => acetyl-CoA (M00307)
- Reductive pentose phosphate cycle (Calvin cycle) (M00165)
- Methylcitrate cycle (M00982)
